P2_C10 (Mvgnu/glyclact): Galactose metabolism
Organism: an organism or community that the file does not name
3 reactions and 3 genes.
The model file names no subsystems; reactions are grouped by the subsystem or pathway that their identifiers have in BiGG, VMH, KEGG or MetaCyc, so a group may be only a fragment of its pathway.

1. Aldose 1-epimerase (galactose) (GALM2), EC 5.1.3.3
   Beta D-Galactose -> D-Galactose  (cytosol)
   Genes: JGCNIGKH_03306
   Rhea 28675, 28676; MetaNetX MNXR99987

2. Galactose 1 phosphate uridylyltransferase (GALT), EC 2.7.7.10, 2.7.7.64
   Alpha-D-Galactose 1-phosphate + H+ + UTP <-> Diphosphate + UDPgalactose  (cytosol)
   Genes: JGCNIGKH_00182
   Rhea 14209, 14210; KEGG R00502; MetaNetX MNXR100014

3. Raffinose galactohydrolase (RAFGH), EC 3.2.1.22
   H2O + Raffinose -> D-Galactose + Sucrose  (cytosol)
   Genes: JGCNIGKH_02735
   KEGG R01103, R06070; MetaNetX MNXR103419